Isoquinoline alkaloid biosynthesis in Listeria monocytogenes SLCC2755
Subsystem of Path2Models BMID000000142783, a genome-scale metabolic model of Listeria monocytogenes SLCC2755. It holds 2 reactions and 2 genes.
The model assigns no subsystems; reactions are grouped by the KEGG pathway of their KEGG reaction, so a group may be only a fragment of its pathway. Arrows are two-way because the pipeline did not curate directions.

1. L-tyrosine:2-oxoglutarate aminotransferase (MNXR32524_i), EC 2.6.1.1, 2.6.1.5, 2.6.1.57, 2.6.1.9
   2-oxoglutarate + L-tyrosine zwitterion ⇌ 3-(4-hydroxyphenyl)pyruvate + L-glutamate  (intracellular)
   Genes: LMOSLCC2755_1957 or LMOSLCC2755_1985

2. L-Tyrosine:oxygen oxidoreductase (deaminating) (MNXR14134_i), EC 1.4.3.2
   H(+) + H2O + dioxygen + L-tyrosine zwitterion ⇌ H(+) + NH4(+) + 3-(4-hydroxyphenyl)pyruvate + hydrogen peroxide  (intracellular)
   Genes: LMOSLCC2755_1957 or LMOSLCC2755_1985

Genes: LMOSLCC2755_1957, LMOSLCC2755_1985